One subsystem of Path2Models BMID000000142592, a genome-scale metabolic model of Leuconostoc carnosum (strain JB16): 2 reactions and 1 gene.
The model assigns no subsystems; reactions are grouped by the KEGG pathway of their KEGG reaction, so a group may be only a fragment of its pathway. Arrows are two-way because the pipeline did not curate directions.

reaction | equation | compartment | EC | gene rule | PMID
Glutathione: 15-HPETE oxidoreductase | 15(S)-HPETE(1-) + 2 glutathione ⇌ glutathione disulfide(2-) + H2O + 15(S)-HETE(1-) | intracellular | 1.11.1.9 | C270_03810 | -
Glutathione: 5-HPETE oxidoreductase | 2 glutathione + 5(S)-HPTE ⇌ glutathione disulfide(2-) + H2O + 5-hydroxy-6E,8Z,11Z,14Z-icosatetraenoate | intracellular | 1.11.1.9 | C270_03810 | -

Subsystem: Arachidonic acid metabolism